Amino sugar and nucleotide sugar metabolism in Dehalococcoides sp. (strain BAV1)
Subsystem of Path2Models BMID000000141284, a genome-scale metabolic model of Dehalococcoides sp. (strain BAV1). It holds 13 reactions and 13 genes.
The model assigns no subsystems; reactions are grouped by the KEGG pathway of their KEGG reaction, so a group may be only a fragment of its pathway. Arrows are two-way because the pipeline did not curate directions.

1. UDP-glucose 4-epimerase, EC 5.1.3.2
   UDP-D-glucose(2-) <-> UDP-alpha-D-galactose  (intracellular)
   Genes: DehaBAV1_0149
   KEGG R00291

2. alpha-D-Glucose 6-phosphate ketol-isomerase, EC 5.3.1.9
   beta-D-fructofuranose 6-phosphate(2-) <-> alpha-D-glucose 6-phosphate(2-)  (intracellular)
   Genes: DehaBAV1_0485
   KEGG R02740

3. ATP:alpha-D-glucose 6-phosphotransferase, EC 2.7.1.1, 2.7.1.2
   H(+) + alpha-D-glucose 6-phosphate(2-) + ADP <-> ATP + alpha-D-glucose  (intracellular)
   Genes: DehaBAV1_0046
   KEGG R01786

4. Polyphosphate:D-glucose 6-phosphotransferase, EC 2.7.1.63
   an oligophosphate + alpha-D-glucose <-> an oligophosphate + alpha-D-glucose 6-phosphate(2-)  (intracellular)
   Genes: DehaBAV1_0046
   KEGG R02189

5. D-mannose-6-phosphate aldose-ketose-isomerase, EC 5.3.1.8
   beta-D-fructofuranose 6-phosphate(2-) <-> D-mannopyranose 6-phosphate(2-)  (intracellular)
   Genes: DehaBAV1_0485 or MetaCyc_GH6D_493_MONOMER
   KEGG R00772, R01819

6. D-mannose 6-phosphate 1,6-phosphomutase, EC 5.4.2.8
   alpha-D-mannose 1-phosphate(2-) <-> D-mannopyranose 6-phosphate(2-)  (intracellular)
   Genes: MetaCyc_GH6D_494_MONOMER
   KEGG R01818

7. GTP:alpha-D-mannose-1-phosphate guanylyltransferase, EC 2.7.7.13
   H(+) + GTP + alpha-D-mannose 1-phosphate(2-) <-> diphosphate(3-) + GDP-alpha-D-mannose  (intracellular)
   Genes: DehaBAV1_1018 or MetaCyc_GH6D_1054_MONOMER
   KEGG R00885

8. GDP:D-mannose-1-phosphate guanylyltransferase, EC 2.7.7.22
   H(+) + GDP-alpha-D-mannose + phosphate <-> H(+) + GDP(2-) + alpha-D-mannose 1-phosphate(2-)  (intracellular)
   Genes: DehaBAV1_1018
   KEGG R00883

9. UTP:N-acetyl-alpha-D-glucosamine-1-phosphate uridylyltransferase, EC 2.7.7.23
   H(+) + diphosphate(3-) + UDP-N-acetyl-alpha-D-glucosamine(2-) <-> H(+) + UTP (3-) + N-acetyl-alpha-D-glucosamine 1-phosphate(2-)  (intracellular)
   Genes: DehaBAV1_0505 or MetaCyc_GH6D_513_MONOMER
   KEGG R00416

10. Acetyl-CoA:D-glucosamine-1-phosphate N-acetyltransferase, EC 2.3.1.157
   H(+) + CoA + N-acetyl-alpha-D-glucosamine 1-phosphate(2-) <-> acetyl-CoA(4-) + alpha-D-glucosamine 1-phosphate(1-)  (intracellular)
   Genes: DehaBAV1_0505 or MetaCyc_GH6D_513_MONOMER
   KEGG R05332

11. D-Glucosamine 1-phosphate 1,6-phosphomutase, EC 5.4.2.10, 5.4.2.2
   alpha-D-glucosamine 1-phosphate(1-) <-> 2-ammonio-2-deoxy-D-glucopyranose 6-phosphate(1-)  (intracellular)
   Genes: DehaBAV1_0504 or MetaCyc_GH6D_512_MONOMER
   KEGG R02060

12. L-glutamine:D-fructose-6-phosphate isomerase (deaminating), EC 2.6.1.16
   L-glutamine zwitterion + beta-D-fructofuranose 6-phosphate(2-) <-> 2-ammonio-2-deoxy-D-glucopyranose 6-phosphate(1-) + L-glutamate  (intracellular)
   Genes: DehaBAV1_0507 or MetaCyc_GH6D_515_MONOMER
   KEGG R00768

13. D-glucosamine-6-phosphate aminohydrolase (ketol isomerizing), EC 3.5.99.6
   H2O + 2-ammonio-2-deoxy-D-glucopyranose 6-phosphate(1-) <-> NH4(+) + beta-D-fructofuranose 6-phosphate(2-)  (intracellular)
   Genes: DehaBAV1_0507
   KEGG R00765

Genes: DehaBAV1_0485, DehaBAV1_0046, MetaCyc_GH6D_493_MONOMER, DehaBAV1_1018, MetaCyc_GH6D_1054_MONOMER, DehaBAV1_0149, DehaBAV1_0507, MetaCyc_GH6D_515_MONOMER, DehaBAV1_0505, MetaCyc_GH6D_513_MONOMER, DehaBAV1_0504, MetaCyc_GH6D_512_MONOMER, MetaCyc_GH6D_494_MONOMER